One subsystem of Path2Models BMID000000142740, a genome-scale metabolic model of Bacillus thuringiensis serovar thuringiensis str. IS5056: 6 reactions and 11 genes.
The model assigns no subsystems; reactions are grouped by the KEGG pathway of their KEGG reaction, so a group may be only a fragment of its pathway. Arrows are two-way because the pipeline did not curate directions.

- H(+) + NADH(2-) + acetoacetyl-CoA(4-) <-> (S)-3-hydroxybutanoyl-CoA(4-) + NAD(+) in the intracellular. (S)-3-Hydroxybutanoyl-CoA:NAD+ oxidoreductase (EC 1.1.1.157, 1.1.1.211, 1.1.1.35), encoded by H175_ch5148 or H175_233p043 or H175_ch5472.
- H2O + crotonoyl-CoA(4-) <-> (S)-3-hydroxybutanoyl-CoA(4-) in the intracellular. (S)-3-Hydroxybutanoyl-CoA hydro-lyase (EC 4.2.1.-, 4.2.1.116, 4.2.1.17, 4.2.1.55), encoded by H175_ch4616.
- CoA + acetoacetyl-CoA(4-) <-> 2 acetyl-CoA(4-) in the intracellular. Acetyl-CoA:acetyl-CoA C-acetyltransferase (EC 2.3.1.16, 2.3.1.9), encoded by H175_ch3632 or H175_ch4095 or H175_ch5473.
- a 2-oxocarboxylate + D-lysinium(1+) <-> a D-amino acid + 6-amino-2-oxohexanoic acid zwitterion in the intracellular. D-Lysine:2-oxocarboxylate aminotransferase (EC 2.6.1.21), encoded by H175_ch2207 or H175_ch5351.
- 2 H(+) + 2-oxoadipate(2-) + Enzyme N6-(lipoyl)lysine <-> CO(2) + [Dihydrolipoyllysine-residue succinyltransferase] S-glutaryldihydrolipoyllysine in the intracellular. 2-Oxoadipate:lipoamde 2-oxidoreductase(decarboxylating and acceptor-succinylating) (EC 1.2.4.2), encoded by H175_ch1207.
- dihydrolipoylprotein + glutaryl-CoA(5-) <-> CoA + [Dihydrolipoyllysine-residue succinyltransferase] S-glutaryldihydrolipoyllysine in the intracellular. Glutaryl-CoA:dihydrolipoamide S-succinyltransferase (EC 2.3.1.61), encoded by H175_ch1206.

Subsystem: Lysine degradation